Citric acid cycle in an organism or community that the file does not name
Subsystem of Glutamicibacter_sp_S15_bc15_testmultiplegenomes (TheMEMOLab/SalmonMicrobialGenomeAtlas_SMGA), a genome-scale metabolic model of an organism or community that the file does not name. It holds 20 reactions and 25 genes.

- Citrate ⇌ cis-Aconitate + Water in the cytosol. aconitase (half-reaction A, Citrate hydro-lyase) (EC 4.2.1.3), encoded by Glutamicibacter_sp._S15_bc15__testmultiplegenomes.RAST.CDS.2887.
- cis-Aconitate + Water ⇌ Isocitrate in the cytosol. aconitase (half-reaction B, Isocitrate hydro-lyase) (EC 4.2.1.3), encoded by Glutamicibacter_sp._S15_bc15__testmultiplegenomes.RAST.CDS.2887.
- Isocitrate → glyoxylate + Succinate in the cytosol. Isocitrate lyase (EC 4.1.3.1), encoded by Glutamicibacter_sp._S15_bc15__testmultiplegenomes.RAST.CDS.866 or Glutamicibacter_sp._S15_bc15__testmultiplegenomes.RAST.CDS.867.
- Flavin adenine dinucleotide oxidized + Succinate ⇌ Flavin adenine dinucleotide reduced + Fumarate in the cytosol. succinate dehydrogenase (EC 1.3.5.1), encoded by Glutamicibacter_sp._S15_bc15__testmultiplegenomes.RAST.CDS.1259 or Glutamicibacter_sp._S15_bc15__testmultiplegenomes.RAST.CDS.1260.
- Fumarate + Menaquinol 8 → Menaquinone 8 + Succinate in the cytosol. fumarate reductase, encoded by Glutamicibacter_sp._S15_bc15__testmultiplegenomes.RAST.CDS.1260 and Glutamicibacter_sp._S15_bc15__testmultiplegenomes.RAST.CDS.1259.
- L-malate + Menaquinone 8 → Menaquinol 8 + Oxaloacetate in the cytosol. Malate dehydrogenase (menaquinone 8 as acceptor), encoded by Glutamicibacter_sp._S15_bc15__testmultiplegenomes.RAST.CDS.2078.
- Citrate + Coenzyme A + proton ⇌ Acetyl-CoA + Water + Oxaloacetate in the cytosol. Oxaloacetate synthase, reversible, encoded by Glutamicibacter_sp._S15_bc15__testmultiplegenomes.RAST.CDS.3067.
- Ubiquinone-8 + Succinate → Fumarate + Ubiquinol-8 in the cytosol. succinate dehydrogenase (irreversible), encoded by (Glutamicibacter_sp._S15_bc15__testmultiplegenomes.RAST.CDS.1259 and Glutamicibacter_sp._S15_bc15__testmultiplegenomes.RAST.CDS.1260) or Glutamicibacter_sp._S15_bc15__testmultiplegenomes.RAST.CDS.1256 or (Glutamicibacter_sp._S15_bc15__testmultiplegenomes.RAST.CDS.1257 or Glutamicibacter_sp._S15_bc15__testmultiplegenomes.RAST.CDS.1258 or Glutamicibacter_sp._S15_bc15__testmultiplegenomes.RAST.CDS.2655 or Glutamicibacter_sp._S15_bc15__testmultiplegenomes.RAST.CDS.2654).
- 2-Demethylmenaquinol 8 + Fumarate → 2-Demethylmenaquinone 8 + Succinate in the cytosol. fumarate reductase (EC 1.3.99.1), encoded by Glutamicibacter_sp._S15_bc15__testmultiplegenomes.RAST.CDS.1259 and Glutamicibacter_sp._S15_bc15__testmultiplegenomes.RAST.CDS.1260.
- ATP + Coenzyme A + Succinate ⇌ ADP + hydrogenphosphate + Succinyl-CoA in the cytosol. succinyl-CoA synthetase (ADP-forming) (EC 6.2.1.5), encoded by Glutamicibacter_sp._S15_bc15__testmultiplegenomes.RAST.CDS.1107 and Glutamicibacter_sp._S15_bc15__testmultiplegenomes.RAST.CDS.1106.
- dihydrolipoamide + Succinyl-CoA → S-Succinyldihydrolipoamide + Coenzyme A in the cytosol. succinyl-CoA:enzyme N6-(dihydrolipoyl)lysine S-succinyltransferase, irreversible, encoded by Glutamicibacter_sp._S15_bc15__testmultiplegenomes.RAST.CDS.1899 or Glutamicibacter_sp._S15_bc15__testmultiplegenomes.RAST.CDS.1902 or Glutamicibacter_sp._S15_bc15__testmultiplegenomes.RAST.CDS.1901 or Glutamicibacter_sp._S15_bc15__testmultiplegenomes.RAST.CDS.1900.
- 3-Carboxy-1-hydroxypropyl-ThPP + lipoamide ⇌ S-Succinyldihydrolipoamide + Thiamine diphosphate in the cytosol. 3-Carboxy-1-hydroxypropyl-ThPP:lipoamide, encoded by Glutamicibacter_sp._S15_bc15__testmultiplegenomes.RAST.CDS.1899 or Glutamicibacter_sp._S15_bc15__testmultiplegenomes.RAST.CDS.1902 or Glutamicibacter_sp._S15_bc15__testmultiplegenomes.RAST.CDS.1901 or Glutamicibacter_sp._S15_bc15__testmultiplegenomes.RAST.CDS.1900.
- 2-Oxoglutarate + proton + Thiamine diphosphate → 3-Carboxy-1-hydroxypropyl-ThPP + Carbon dioxide in the cytosol. 2-oxoglutarate dehydrogenase, encoded by Glutamicibacter_sp._S15_bc15__testmultiplegenomes.RAST.CDS.1900 or Glutamicibacter_sp._S15_bc15__testmultiplegenomes.RAST.CDS.1901 or Glutamicibacter_sp._S15_bc15__testmultiplegenomes.RAST.CDS.1902 or Glutamicibacter_sp._S15_bc15__testmultiplegenomes.RAST.CDS.1899.
- Fumarate + Ubiquinol-8 → Ubiquinone-8 + Succinate in the cytosol. fumarate reductase, no gene assigned.
- Fumarate + Water ⇌ L-malate in the cytosol. Fumarase (EC 4.2.1.2), encoded by Glutamicibacter_sp._S15_bc15__testmultiplegenomes.RAST.CDS.1298 or Glutamicibacter_sp._S15_bc15__testmultiplegenomes.RAST.CDS.3447.
- Flavin adenine dinucleotide oxidized + L-malate → Flavin adenine dinucleotide reduced + Oxaloacetate in the cytosol. (S)-Malate:FAD oxidoreductase, irreversible, encoded by Glutamicibacter_sp._S15_bc15__testmultiplegenomes.RAST.CDS.2078.
- L-malate + Ubiquinone-8 → Oxaloacetate + Ubiquinol-8 in the cytosol. Malate dehydrogenase (ubiquinone 8 as acceptor), encoded by Glutamicibacter_sp._S15_bc15__testmultiplegenomes.RAST.CDS.2078.
- L-malate + Nicotinamide adenine dinucleotide → Carbon dioxide + Nicotinamide adenine dinucleotide - reduced + Pyruvate in the cytosol. malic enzyme (NAD) (EC 1.1.1.38, 1.1.1.39), encoded by Glutamicibacter_sp._S15_bc15__testmultiplegenomes.RAST.CDS.3764.
- ATP + Bicarbonate + Pyruvate → ADP + proton + Oxaloacetate + hydrogenphosphate in the cytosol. pyruvate carboxylase (EC 6.4.1.1), encoded by (Glutamicibacter_sp._S15_bc15__testmultiplegenomes.RAST.CDS.2221 or Glutamicibacter_sp._S15_bc15__testmultiplegenomes.RAST.CDS.2008) or (Glutamicibacter_sp._S15_bc15__testmultiplegenomes.RAST.CDS.1861 or Glutamicibacter_sp._S15_bc15__testmultiplegenomes.RAST.CDS.1860).
- Flavin adenine dinucleotide reduced + Ubiquinone-8 ⇌ Flavin adenine dinucleotide oxidized + Ubiquinol-8 in the cytosol. succinate dehyrdogenase, encoded by Glutamicibacter_sp._S15_bc15__testmultiplegenomes.RAST.CDS.1260 or Glutamicibacter_sp._S15_bc15__testmultiplegenomes.RAST.CDS.1259.